Organism: Rattus norvegicus
Category: Metabolic

Reactions and transport:
1. NADH + Dihydroxyacetone phosphate + Hydrogen Ion => NAD + Glycerol 3-phosphate; enzyme: Glycerol-3-phosphate dehydrogenase [NAD(+)], cytoplasmic (Gpd1l)
2. Decanoyl-CoA + Glycerol 3-phosphate => Coenzyme A + LPA(10:0/0:0); enzyme: Glycerol-3-phosphate acyltransferase 2, mitochondrial (Gpat2)
3. Transport: LPA(10:0/0:0) [Mitochondrial Outer Membrane] => LPA(10:0/0:0) [Endoplasmic Reticulum Membrane]
4. Heptadecanoyl-CoA + LPA(10:0/0:0) => Coenzyme A + PA(10:0/17:0); enzyme: 1-acylglycerol-3-phosphate O-acyltransferase 1
5. PA(10:0/17:0) + Water => DG(10:0/17:0/0:0) + Phosphate; enzyme: Lipin 2
6. DG(10:0/17:0/0:0) + Isoheneicosanoyl-CoA => Coenzyme A + TG(10:0/17:0/i-21:0); enzyme: Diacylglycerol O-acyltransferase (Dgat1)

Linked pathways:
Glycolysis via Dihydroxyacetone phosphate

Proteins:
Glycerol-3-phosphate dehydrogenase [NAD(+)] (Gpd1l, D3ZAP9); Glycerol-3-phosphate acyltransferase 2, mitochondrial (Gpat2, D3ZI76); 1-acylglycerol-3-phosphate O-acyltransferase 1; Lipin 2; Diacylglycerol O-acyltransferase 1 (Dgat1, Q9ERM3)

Metabolites:
Coenzyme A; DG(10:0/17:0/0:0); Decanoyl-CoA; Dihydroxyacetone phosphate; Glycerol 3-phosphate; Heptadecanoyl-CoA; Hydrogen Ion; Isoheneicosanoyl-CoA; LPA(10:0/0:0); NAD; NADH; PA(10:0/17:0); Phosphate; TG(10:0/17:0/i-21:0); Water

Summary:
A triglyceride (TG, triacylglycerol, TAG, or triacylglyceride) is an ester derived from glycerol and three fatty acids. Triglycerides are the main constituents of body fat in humans and other animals, as well as vegetable fat. They are also present in the blood to enable the bidirectional transference of adipose fat and blood glucose from the liver, and are a major component of human skin oils (Wikipedia). De novo biosynthesis of triglycerides is also known as the phosphatidic acid pathway, and it is mainly associated with the liver and adipose tissue. All membrane-localized enzymes are coloured dark green in the image. First, dihydroxyacetone phosphate (or glycerone phosphate) from glycolysis is used by the cytosolic enzyme glycerol-3-phosphate dehydrogenase [NAD(+)] to synthesize sn-glycerol 3-phosphate. Second, the mitochondrial outer membrane enzyme glycerol-3-phosphate acyltransferase esterifies an acyl-group to the sn-1 position of sn-glycerol 3-phosphate to form 1-acyl-sn-glycerol 3-phosphate (lysophosphatidic acid or LPA). The next three steps are localized to the endoplasmic reticulum membrane. The enzyme 1-acyl-sn-glycerol-3-phosphate acyltransferase converts LPA into phosphatidic acid (1,2-diacyl-sn-glycerol 3-phosphate) by esterifying an acyl-group to the sn-2 position of the glycerol backbone. Next, magnesium-dependent phosphatidate phosphatase catalyzes the conversion of phosphatidic acid into diacylglycerol. Last, the enzyme diacylglycerol O-acyltransferase synthesizes triacylglycerol from diacylglycerol and a fatty acyl-CoA.

Pathway: De Novo Triacylglycerol Biosynthesis TG(10:0/17:0/i-21:0) (SMP0104960, PW106001)